workspaceWorkingMsiModel25Aug (franciscozorrilla/Chalmers-iGEM2018): Tyrosine metabolism
Organism: an organism or community that the file does not name
26 reactions and 31 genes.

- phenylalanine → CO2 + phenethylamine in the system. HMR_4681 (EC 4.1.1.28), encoded by DDC.
- H2O + O2 + phenethylamine → H2O2 + NH3 + phenylacetaldehyde in the system. HMR_4682 (EC 1.4.3.4, 1.4.3.21), encoded by AOC1 or MAOB or AOC3 or AOC2 or MAOA.
- H2O + NAD+ + phenylacetaldehyde → H+ + NADH + phenylacetate in the system. HMR_4683 (EC 1.2.1.39, 1.2.1.5), encoded by ALDH3B1 or ALDH3A1 or ALDH3B2 or ALDH1A3.
- H+ + NADPH + phenylacetate ⇌ H2O + NADP+ + phenylacetaldehyde in the system. HMR_4686 (EC 1.2.1.5), encoded by ALDH3B1 or ALDH3A1 or ALDH3B2 or ALDH1A3.
- homogentisate + NADPH + O2 → CO2 + gentisate aldehyde + H+ + H2O + NADP+ in the system. HMR 4702 (EC 4.1.1.-), no gene assigned.
- gentisate aldehyde + H2O + NAD+ → 2,5-dihydroxybenzoate + H+ + NADH in the system. HMR_4703 (EC 1.2.1.29), encoded by AOX1.
- gentisate aldehyde + H2O + O2 → 2,5-dihydroxybenzoate + H2O2 in the system. HMR_4704 (EC 1.2.3.1), encoded by AOX1.
- dopamine + PAPS → dopamine-3-O-sulfate + PAP in the system. HMR_7689 (EC 2.8.2.1), encoded by SULT1A1 or SULT1A2 or SULT1A4 or SULT1A3 or LOC101060714.
- H+ + NADPH + O2 → H2O2 + NADP+ in the system. HMR_7701 (EC 1.11.1.-, 1.6.3.1), encoded by DUOX1 or DUOX2.
- noradrenaline + PAPS → norepinephrine sulfate + PAP in the system. HMR_8094, encoded by ENSG00000213599.
- H2O + methylamine + O2 → formaldehyde + H2O2 + NH3 in the system. HMR_8529 (EC 1.4.3.6, 1.4.3.21, 1.4.3.22), encoded by AOC1 or AOC3 or AOC2.
- formaldehyde + GSH ⇌ hydroxymethylglutathione in the system. HMR_3935 (EC 4.4.1.22), encoded by HMGCL.
- formaldehyde + GSH + NAD+ ⇌ formylglutathione + H+ + NADH in the system. HMR_8530 (EC 1.1.1.1), encoded by ADHFE1 or ADH6 or ADH1A or ADH7 or ADH1B or ADH5 or ADH4 or ADH1C.
- 2 2-carboxy-2,3-dihydro-5,6-dihydroxyindole + O2 → 2 H2O + 2 L-dopachrome in the system. HMR_8533 (EC 1.14.18.1), encoded by TYR.
- L-dopachrome → CO2 + 5,6-dihydroxyindole in the system. HMR_9733, no gene assigned.
- O2 + 2 5,6-dihydroxyindole → 2 H2O + 2 indole-5,6-quinone in the system. HMR_9734 (EC 1.14.18.1), encoded by TYR.
- 5,6-dihydroxyindole-2-carboxylate + O2 + indole-5,6-quinone → H2O + eumelanin in the system. HMR_8540, no gene assigned.
- PAPS + triiodothyronine → 3,5,3-triiodothyronine-4-sulfate + PAP in the system. HMR_8534 (EC 2.8.2.1), encoded by SULT1A1 or SULT1A2 or SULT1A4 or SULT1A3 or LOC101060714.
- PAPS + tyramine → PAP + tyramine-O-sulfate in the system. HMR_8535 (EC 2.8.2.1), encoded by SULT1A1 or SULT1A2 or SULT1A4 or SULT1A3 or LOC101060714.
- O2 + tetrahydrobiopterin + tyrosine → 4alpha-hydroxytetrahydrobiopterin + L-dopa in the system. HMR_8537 (EC 1.14.16.2), encoded by TH.
- 2 L-dopa + O2 → 2 H2O + 2 L-dopaquinone in the system. HMR_8542 (EC 1.14.18.1), encoded by TYR.
- O2 + 2 tyrosine → 2 L-dopa in the system. HMR_8541 (EC 1.14.18.1), encoded by TYR.
- 2 4-coumarate + O2 → 2 caffeate in the system. HMR_8630 (EC 1.14.18.1), encoded by TYR.
- 2 H+ + H2O2 + 2 iodide → 2 H2O + iodine in the system. HMR_6988 (EC 1.11.1.8), encoded by TPO.
- 3-iodo-L-tyrosine + iodine → 3,5-diiodo-L-tyrosine + H+ + iodide in the system. HMR_8543 (EC 1.11.1.8), encoded by TPO.
- iodine + tyrosine → 3-iodo-L-tyrosine + H+ + iodide in the system. HMR_8544 (EC 1.11.1.8), encoded by TPO.

Genes: HMGCL, DDC, AOC1, MAOB, AOC3, AOC2, MAOA, ALDH3B1, ALDH3A1, ALDH3B2, ALDH1A3, AOX1, TPO, SULT1A1, SULT1A2, SULT1A4, SULT1A3, LOC101060714, DUOX1, DUOX2, ENSG00000213599, ADHFE1, ADH6, ADH1A, ADH7, ADH1B, ADH5, ADH4, ADH1C, TYR, TH